# Two-component system - Salmonella enterica subsp. enterica serovar Heidelberg CFSAN002069
KEGG pathway senh02020
Organism: Salmonella enterica subsp. enterica serovar Heidelberg CFSAN002069 (Prokaryotes > Bacteria > Enterobacteria > Salmonella)
The steps and any description are KEGG's general ones. This genome's genes are matched to them by orthology.
Only part of this genome's gene assignments is listed here.
Class: Environmental Information Processing > Signal transduction

Two-component signal transduction systems enable bacteria to sense, respond, and adapt to changes in their environment or in their intracellular state. Each two-component system consists of a sensor protein-histidine kinase (HK) and a response regulator (RR). In the prototypical two-component pathway, the sensor HK phosphorylates its own conserved His residue in response to a signal(s) in the environment. Subsequently, the phosphoryl group of HK is transferred onto a specific Asp residue on the RR. The activated RR can then effect changes in cellular physiology, often by regulating gene expression. Two-component pathways thus often enable cells to sense and respond to stimuli by inducing changes in transcription.

Interactions and regulation (reference wiring, genes placed by orthology):
- Key: -> activation, -| inhibition, => induced expression, =| repressed expression, --- binding, -+- dissociation, ..> indirect effect, -/- lost interaction, ... state change.
- Orthophosphate is linked to phoR (relation type not given)
- Nitrate/Nitrite is linked to CFSAN002069_00120 [narX] and CFSAN002069_19360 [narQ] (relation type not given)
- Magnesium cation is linked to CFSAN002069_02860 [phoQ] (relation type not given)
- Polymyxin B is linked to CFSAN002069_02860 [phoQ] (relation type not given)
- Potassium cation is linked to envZ (relation type not given)
- envZ -> ompR (phosphorylation)
- ompR => CFSAN002069_20505 [ompC]; CFSAN002069_04055 [ompF]
- D-Glucose 6-phosphate is linked to CFSAN002069_13090 [uhpC]/CFSAN002069_20840 [uhpC] (relation type not given)
- CFSAN002069_13090 [uhpC]/CFSAN002069_20840 [uhpC] -> CFSAN002069_13085 [uhpB]
- D-Glucose is linked to the complex of CFSAN002069_20490 [rcsC] + rcsF (relation type not given)
- the complex of CFSAN002069_20490 [rcsC] + rcsF -> CFSAN002069_20500 [rcsD] (phosphorylation)
- CFSAN002069_20500 [rcsD] -> rcsA (phosphorylation)
- CFSAN002069_17430 [barA] -> sirA (phosphorylation)
- Fe3+ is linked to CFSAN002069_10630 [basS] (relation type not given)
- CFSAN002069_10630 [basS] -> CFSAN002069_10625 [basR] (phosphorylation)
- CFSAN002069_10625 [basR] => CFSAN002069_20360 [arnB]
- Copper is linked to CFSAN002069_14160 [cusS]/CFSAN002069_14245 [cusS] (relation type not given)
- Trimethylamine N-oxide is linked to CFSAN002069_12880 [torS] (relation type not given)
- L-Noradrenaline/L-Adrenaline -> CFSAN002069_16250 [qseC]
- Potassium cation -> CFSAN002069_05320 [kdpD]
- Ubiquinone/Menaquinone/2-Demethylmenaquinone -| CFSAN002069_15530 [arcB]
- Zinc cation/Lead is linked to CFSAN002069_11250 [zraS] (relation type not given)
- Nitrogen is linked to glnL (relation type not given)
- glnL -> glnG (phosphorylation)
- glnG => glnA
- L-Noradrenaline/L-Adrenaline is linked to CFSAN002069_16250 [qseC] (relation type not given)
- CFSAN002069_16250 [qseC] -> CFSAN002069_18945 [glrK] (indirect effect)
- the complex of CFSAN002069_22215 [cheA] + CFSAN002069_14305 [mcp]/CFSAN002069_16385 [mcp] + CFSAN002069_22220 [cheW] -> CFSAN002069_22240 [cheB]; CFSAN002069_20275 [cheV] (phosphorylation)
- CFSAN002069_22240 [cheB] -| CFSAN002069_14305 [mcp]/CFSAN002069_16385 [mcp] (demethylation)
- CFSAN002069_22235 [cheR] -> CFSAN002069_14305 [mcp]/CFSAN002069_16385 [mcp] (methylation)
- Citrate is linked to dpiB/CFSAN002069_08960 [dpiB] (relation type not given)
- Fumarate is linked to CFSAN002069_10565 [dcuS] (relation type not given)
- Tetrathionate is linked to CFSAN002069_02070 [ttrS] (relation type not given)
- Pyruvate -> CFSAN002069_21030 [btsS]

Genes:
- CFSAN002069_01140: malate dehydrogenase [K00027; EC 1.1.1.38]
- CFSAN002069_10370: fumarate reductase flavoprotein subunit [K00244; EC 1.3.5.1]
- CFSAN002069_10375: fumarate reductase iron-sulfur subunit [K00245; EC 1.3.5.1]
- CFSAN002069_10380: fumarate reductase subunit C [K00246]
- CFSAN002069_10385: fumarate reductase subunit D [K00247]
- narZ (CFSAN002069_00130): nitrate reductase A subunit alpha [K00370; EC 1.7.5.1, 1.7.99.-]
- narZ (CFSAN002069_01080): nitrate reductase A subunit alpha [K00370; EC 1.7.5.1, 1.7.99.-]
- narH (CFSAN002069_00135): nitrate reductase A subunit beta [K00371; EC 1.7.5.1, 1.7.99.-]
- narH (CFSAN002069_01075): nitrate reductase A subunit beta [K00371; EC 1.7.5.1, 1.7.99.-]
- narI (CFSAN002069_00145): nitrate reductase A subunit gamma [K00374; EC 1.7.5.1, 1.7.99.-]
- narI (CFSAN002069_01065): nitrate reductase A subunit gamma [K00374; EC 1.7.5.1, 1.7.99.-]
- CFSAN002069_05130: hypothetical protein [K00424; EC 7.1.1.7]
- CFSAN002069_05140: cytochrome BD oxidase subunit I [K00425; EC 7.1.1.7]
- CFSAN002069_07050: cytochrome D ubiquinol oxidase subunit I [K00425; EC 7.1.1.7]
- CFSAN002069_22875: cytochrome BD oxidase subunit I [K00425; EC 7.1.1.7]
- CFSAN002069_05135: cytochrome BD oxidase subunit II [K00426; EC 7.1.1.7]
- CFSAN002069_07045: ubiquinol oxidase subunit II, cyanide insensitive [K00426; EC 7.1.1.7]
- CFSAN002069_22870: cytochrome BD oxidase subunit II [K00426; EC 7.1.1.7]
- CFSAN002069_22235: chemotaxis protein CheR [K00575; EC 2.1.1.80]
- CFSAN002069_17120: acetyl-CoA acetyltransferase [K00626; EC 2.3.1.9]
- CFSAN002069_08075: PII uridylyl-transferase [K00990; EC 2.7.7.59]
- CFSAN002069_04910: acyl-CoA thioesterase [K01051; EC 3.1.1.11]
- CFSAN002069_01365: glutaminase [K01425; EC 3.5.1.2]
- kdpF (CFSAN002069_05300): potassium-transporting ATPase KdpF subunit [K01545]
- CFSAN002069_05310: potassium-transporting ATPase subunit B [K01547; EC 7.2.2.6]
- CFSAN002069_05740: citrate lyase subunit alpha [K01643; EC 2.8.3.10]
- CFSAN002069_08920: citrate lyase subunit alpha [K01643; EC 2.8.3.10]
- CFSAN002069_05735: citrate lyase subunit beta [K01644; EC 4.1.3.34]
- CFSAN002069_08925: citrate lyase [K01644; EC 4.1.3.34]
- CFSAN002069_08930: citrate lyase subunit gamma [K01646]
- CFSAN002069_12440: UDP-N-acetylglucosamine 2-epimerase [K01791; EC 5.1.3.14]
- CFSAN002069_05725: [citrate [pro-3S]-lyase] ligase [K01910; EC 6.2.1.22]
- CFSAN002069_08935: [citrate [pro-3S]-lyase] ligase [K01910; EC 6.2.1.22]
- glnA (CFSAN002069_12030): glutamine synthetase [K01915; EC 6.3.1.2]
- CFSAN002069_21230: polysaccharide export protein Wza [K01991]
- CFSAN002069_12745: phosphate ABC transporter substrate-binding protein [K02040]
- dnaA (CFSAN002069_12815): chromosomal replication initiator protein [K02313]
- fliA (CFSAN002069_22050): RNA polymerase sigma factor FliA [K02405]
- CFSAN002069_22040: flagellin [K02406]
- wecC (CFSAN002069_12435): UDP-N-acetyl-D-mannosamine dehydrogenase [K02472; EC 1.1.1.336]
- CFSAN002069_22205: flagellar motor protein MotA [K02556]
- CFSAN002069_14305: methyl-accepting chemotaxis protein [K03406]
- CFSAN002069_16385: methyl-accepting chemotaxis protein [K03406]
- CFSAN002069_22215: chemotaxis protein CheA [K03407; EC 2.7.13.3]
- CFSAN002069_22220: purine-binding chemotaxis protein [K03408]
- CFSAN002069_22240: chemotaxis protein [K03412; EC 3.1.1.61, 3.5.1.44]
- CFSAN002069_20275: chemotaxis protein CheV [K03415]
- CFSAN002069_12895: trimethylamine N-oxide reductase cytochrome C subunit [K03532]
- torD (CFSAN002069_12905): chaperone protein TorD [K03533]
- CFSAN002069_08100: serine endoprotease [K04771; EC 3.4.21.107]
- CFSAN002069_05745: 2-(5''-triphosphoribosyl)-3'-dephospho-CoA synthase [K05964; EC 2.7.7.61]
- CFSAN002069_08915: apo-citrate lyase phosphoribosyl-dephospho-CoA transferase [K05964; EC 2.7.7.61]
- citG (CFSAN002069_05750): triphosphoribosyl-dephospho-CoA synthase [K05966; EC 2.4.2.52]
- CFSAN002069_08910: 2-(5''-triphosphoribosyl)-3'-dephospho-CoA synthase [K05966; EC 2.4.2.52]
- rcsF (CFSAN002069_07925): RcsF protein [K06080]
- CFSAN002069_00010: hydrogenase 2 large subunit [K06281; EC 1.12.99.6]
- CFSAN002069_01305: hydrogenase [K06281; EC 1.12.99.6]
- CFSAN002069_16410: hydrogenase 2 large subunit [K06281; EC 1.12.99.6]
- CFSAN002069_00015: hydrogenase [K06282; EC 1.12.99.6]
- CFSAN002069_01300: uptake hydrogenase small subunit [K06282; EC 1.12.99.6]
- CFSAN002069_16395: hydrogenase 2 small subunit [K06282; EC 1.12.99.6]
- CFSAN002069_03535: hydroxyisourate hydrolase [K07127; EC 3.5.2.17]
- CFSAN002069_06110: outer membrane usher protein FimD [K07347]
- CFSAN002069_07155: fimbrial outer membrane usher protein StbC [K07347]
- CFSAN002069_08260: fimbrial outer membrane usher protein [K07347]
- CFSAN002069_08305: fimbrial outer membrane usher protein StiC [K07347]
- CFSAN002069_09090: outer membrane usher protein [K07347]
- CFSAN002069_13850: fimbrial outer membrane usher protein SthC [K07347]
- CFSAN002069_21080: fimbrial outer membrane usher protein [K07347]
- phoR (CFSAN002069_06845): phosphate regulon sensor protein [K07636; EC 2.7.13.3]
- CFSAN002069_02860: sensor protein PhoQ [K07637; EC 2.7.13.3]
- envZ (CFSAN002069_14670): osmolarity sensor protein [K07638; EC 2.7.13.3]
- CFSAN002069_01650: sensor protein RstB [K07639; EC 2.7.13.3]
- cpxA (CFSAN002069_11780): histidine kinase [K07640; EC 2.7.13.3]
- CFSAN002069_09255: sensory histidine kinase [K07641; EC 2.7.13.3]
- CFSAN002069_21170: signal transduction histidine-protein kinase BaeS [K07642; EC 2.7.13.3]
- CFSAN002069_10630: sensor protein BasS\/PmrB [K07643; EC 2.7.13.3]
- CFSAN002069_14160: sensor kinase CusS [K07644; EC 2.7.13.3]
- CFSAN002069_14245: sensor histidine kinase [K07644; EC 2.7.13.3]
- CFSAN002069_16250: sensor protein QseC [K07645; EC 2.7.13.3]
- CFSAN002069_05320: sensor protein KdpD [K07646; EC 2.7.13.3]
- CFSAN002069_12880: sensory histidine kinase [K07647; EC 2.7.13.3]
- CFSAN002069_15530: aerobic respiration control sensor protein ArcB [K07648; EC 2.7.13.3]
- CFSAN002069_18350: signal transduction histidine kinase [K07649; EC 2.7.13.3]
- ompR (CFSAN002069_14665): two-component system, OmpR family, phosphate regulon response regulator OmpR [K07659]
- CFSAN002069_00120: nitrate\/nitrite sensor protein NarX [K07673; EC 2.7.13.3]
- CFSAN002069_19360: nitrate\/nitrite sensor protein NarQ [K07674; EC 2.7.13.3]
- CFSAN002069_13085: sensory histidine kinase [K07675; EC 2.7.13.3]
- CFSAN002069_20500: phosphotransfer intermediate protein in two-component regulatory system with RcsBC [K07676; EC 2.7.13.3]
- CFSAN002069_20490: sensory histidine kinase [K07677; EC 2.7.13.3]
- CFSAN002069_17430: sensory histidine kinase [K07678; EC 2.7.13.3]
- sirA (CFSAN002069_22095): two-component system, NarL family, invasion response regulator UvrY [K07689]
- dpiB (CFSAN002069_05720): sensor histidine kinase DpiB [K07700; EC 2.7.13.3]
- CFSAN002069_08960: sensor kinase [K07700; EC 2.7.13.3]
- CFSAN002069_10565: sensory histidine kinase [K07701; EC 2.7.13.3]
- glnL (CFSAN002069_12035): nitrogen regulation protein NR(II) [K07708; EC 2.7.13.3]
- CFSAN002069_11250: sensor protein ZraS [K07709; EC 2.7.13.3]
- CFSAN002069_18945: sensory histidine kinase [K07711; EC 2.7.13.3]
- glnG (CFSAN002069_12040): two-component system, NtrC family, nitrogen regulation response regulator GlnG [K07712]
- CFSAN002069_10625: transcriptional regulator [K07771]
- rcsA (CFSAN002069_21925): LuxR family transcriptional regulator, capsular biosynthesis positive transcription factor [K07781]
- CFSAN002069_13090: regulatory protein [K07783]
- CFSAN002069_20840: regulatory protein [K07783]
- uhpT (CFSAN002069_13095): antiporter [K07784]
- CFSAN002069_14185: cation transporter [K07787]
- CFSAN002069_21185: multidrug transporter [K07788]
- CFSAN002069_21180: multidrug transporter [K07789]
- CFSAN002069_10575: C4-dicarboxylate ABC transporter [K07792]
- CFSAN002069_14060: C4-dicarboxylate ABC transporter [K07792]
- CFSAN002069_18330: tripartite tricarboxylate transporter TctA [K07793]
- CFSAN002069_18335: membrane protein [K07794]
- CFSAN002069_18340: tricarboxylic transport membrane protein [K07795]
- CFSAN002069_14170: membrane protein [K07796]
- CFSAN002069_14180: metal RND transporter [K07798]
- CFSAN002069_21190: multidrug transporter [K07799]
- zraP (CFSAN002069_11255): zinc resistance-associated protein [K07803]
- CFSAN002069_20360: UDP-4-amino-4-deoxy-L-arabinose-oxoglutarate aminotransferase [K07806; EC 2.6.1.87]
- CFSAN002069_12900: trimethylamine N-oxide reductase I catalytic subunit [K07811; EC 1.7.2.3]
- CFSAN002069_18900: permease [K08177]
- CFSAN002069_01115: sulfate ABC transporter substrate-binding protein [K08348; EC 1.17.5.3]
- CFSAN002069_01120: formate dehydrogenase subunit alpha [K08348; EC 1.17.5.3]
- CFSAN002069_01125: formate dehydrogenase-N subunit beta [K08349]
- CFSAN002069_01130: formate dehydrogenase-N subunit gamma [K08350]
- CFSAN002069_02085: tetrathionate reductase subunit A [K08357]
- CFSAN002069_02075: tetrathionate reductase subunit B [K08358]
- CFSAN002069_02080: tetrathionate reductase subunit C [K08359]
- CFSAN002069_19800: histidine kinase [K08475; EC 2.7.13.3]
- CFSAN002069_00965: D-alanyl-D-alanine dipeptidase [K08641; EC 3.4.13.22]
- CFSAN002069_10495: acid phosphatase [K09474; EC 3.1.3.2]
- CFSAN002069_20505: outer membrane porin protein C [K09475]
- CFSAN002069_04055: outer membrane protein F [K09476]
- CFSAN002069_05755: antiporter [K09477]
- CFSAN002069_05515: amino acid transporter [K10001]
- CFSAN002069_05525: glutamate/aspartate transporter permease GltK [K10002]
- CFSAN002069_05520: glutamate/aspartate ABC transporter permease GltJ [K10003]
- artP (CFSAN002069_05530): arginine ABC transporter ATP-binding protein [K10004; EC 7.4.2.1]
- CFSAN002069_13975: C4-dicarboxylate ABC transporter [K11103]
- CFSAN002069_19785: phosphoglycerate transporter [K11382]
- CFSAN002069_11810: ATP-independent transporter subunit [K11689]
- tolC (CFSAN002069_16210): outer membrane channel protein [K12340]
- CFSAN002069_02070: histidine kinase [K13040; EC 2.7.13.3]
- CFSAN002069_21240: tyrosine kinase [K16692; EC 2.7.10.3]
- CFSAN002069_19355: multidrug transporter [K18324]
- CFSAN002069_21175: transporter [K18326]
- CFSAN002069_05920: outer membrane receptor FepA [K19611]
- CFSAN002069_18380: outer membrane receptor FepA [K19611]
- CFSAN002069_13680: dehydroascorbate transporter [K21393]
- CFSAN002069_22865: membrane protein [K22501; EC 7.1.1.7]
- CFSAN002069_09540: carbon starvation protein CstA [K23676]
- CFSAN002069_21235: protein-tyrosine phosphatase [K25307; EC 3.1.3.48]
- CFSAN002069_21030: sensor histidine kinase [K27882; EC 2.7.13.3]
